Organism: Escherichia coli K-12 MG1655
Source: ECMDB

## Proteins
1-acyl-sn-glycerol-3-phosphate acyltransferase (plsC, b3018, P26647); Acyl carrier protein (acpP, b1094, P0A6A8); CDP-diacylglycerol--glycerol-3-phosphate 3-phosphatidyltransferase (pgsA, b1912, P0ABF8); CDP-diacylglycerol--serine O-phosphatidyltransferase (pssA, b2585, P23830); Cardiolipin synthase C (clsC, b1046, P75919); Glycerol-3-phosphate acyltransferase (plsB, b4041, P0A7A7); Glycerol-3-phosphate dehydrogenase [NAD(P)+] (gpsA, b3608, P0A6S7); Phosphatidate cytidylyltransferase (cdsA, b0175, P0ABG1); Phosphatidylglycerophosphatase A (pgpA, b0418, P18200); Phosphatidylglycerophosphatase B (pgpB, b1278, P0A924); Phosphatidylserine decarboxylase proenzyme (psd, b4160, P0A8K1)

## Metabolites
CDP-DG(19:1(9Z)/18:1(9Z)); CL(16:0/19:0cycv8c/17:0cycw7c/17:0cycw7c); Carbon dioxide; Coenzyme A; Cytidine monophosphate; Cytidine triphosphate; DG(19:1(9Z)/18:1(9Z)/0:0); Dihydroxyacetone phosphate; Ethanolamine; Glycerol 3-phosphate; Hydrogen ion; L-Serine; LPA(18:1(9Z)/0:0); NADP; NADPH; Octadecenoyl-CoA (N-C18:1CoA); PE(17:0cycw7c/17:0cycw7c); PG(16:0/19:0cycw8c); PGP(16:0/16:0); PGP(16:0/18:1(11Z)); PS(17:0/16:0); PS(17:0/17:0); Phosphate; Pyrophosphate; Stearoyl-CoA; Water

## Reactions of these enzymes among the pathway's metabolites
1. Dihydroxyacetone phosphate + Hydrogen Ion + NADPH => NADP + Glycerol 3-phosphate; enzyme: Glycerol-3-phosphate dehydrogenase [NAD(P)+] (gpsA)
2. DG(19:1(9Z)/18:1(9Z)/0:0) + Hydrogen Ion + Cytidine triphosphate => Pyrophosphate + CDP-DG(19:1(9Z)/18:1(9Z)); enzyme: Phosphatidate cytidylyltransferase (cdsA)
3. CDP-DG(19:1(9Z)/18:1(9Z)) + Glycerol 3-phosphate => PGP(16:0/16:0) + Cytidine monophosphate + Hydrogen Ion; enzyme: CDP-diacylglycerol--glycerol-3-phosphate 3-phosphatidyltransferase (pgsA)
4. CDP-DG(19:1(9Z)/18:1(9Z)) + L-Serine => PS(17:0/16:0) + Cytidine monophosphate + Hydrogen Ion; enzyme: CDP-diacylglycerol--serine O-phosphatidyltransferase (pssA)

Pathway: phospholipid biosynthesis CL(16:0/19:0cycv8c/17:0cycw7c/17:0cycw7c) (PW001400)